699035.5.PATRIC.KEGGprot.bhi (csbl/cdifficile_diet_interactions): Purine metabolism
Organism: an organism or community that the file does not name
73 reactions and 89 genes.
The model file names no subsystems; reactions are grouped by the subsystem or pathway that their identifiers have in BiGG, VMH, KEGG or MetaCyc, so a group may be only a fragment of its pathway.
Identifiers like gps:C427_1952 are KEGG genes, often of other species, which seem to stand in for this genome's matching genes.

- H2O + ATP => ADP + Phosphate + H+ in the cytosol. 3.6.4.9-RXN (EC 3.6.1.15, 3.6.1.3, 3.6.1.5), encoded by gps:C427_1952 or ssg:Selsp_1416 or cbei:LF65_00678 or cdf:CD630_21150 or mtt:Ftrac_3540 or csb:CLSA_c42790 or ctyk:CTK_C11770 or eav:EH197_20345 or aaxa:NCTC10138_00241 or saf:SULAZ_1426.
- APS + ATP => Sulfate + AppppA + H+ in the cytosol. APS:ATP adenylyltransferase (EC 2.7.7.53), encoded by psyt:DSAG12_00966.
- H2O + AppppA <=> ATP + AMP + H+ in the cytosol. P1,P4-Bis(5'-Adenosyl)-Tetraphosphate Adenylohydrolase (EC 3.6.1.17, 3.6.1.61), encoded by tth:TT_C1859 or dpd:Deipe_3189.
- ATP + ADP => Phosphate + H+ + AppppA in the cytosol. ADP:ATP adenylyltransferase (EC 2.7.7.53), encoded by psyt:DSAG12_00966.
- 5'-Phosphoribosyl-4-carboxy-5-aminoimidazole + ATP + L-Aspartate => SAICAR + ADP + Phosphate + 2 H+ in the cytosol. Phosphoribosylaminoimidazole-Succinocarboxamide Synthetase (EC 6.3.2.6), encoded by cdf:CD630_02190 or cdf:CD630_04890.
- SAICAR <=> Fumarate + AICAR in the cytosol. 6-N-(1,2-Dicarboxyethyl)Amp Amp-Lyase (EC 4.3.2.2), encoded by cdc:CD196_1197.
- Adenylosuccinate <=> AMP + Fumarate in the cytosol. 6-N-(1,2-dicarboxyethyl)AMP AMP-lyase (EC 4.3.2.2), encoded by cdc:CD196_1197.
- 10-Formyltetrahydrofolate + AICAR <=> FAICAR + Tetrahydrofolate in the cytosol. 10-Formyltetrahydrofolate:5'-phosphoribosyl-5-amino-4- (EC 2.1.2.3), encoded by lld:P620_08300 or cdf:CD630_02230 or cdf:CD630_08410.
- 10-Formyltetrahydrofolate + GAR <=> H+ + Tetrahydrofolate + N-Formyl-GAR in the cytosol. Phosphoribosylglycinamide Formyltransferase (EC 2.1.2.2), encoded by cdf:CD630_02220.
- N-Formyl-GAR + H2O + ATP + L-Glutamine => ADP + Phosphate + L-Glutamate + H+ + 5'-Phosphoribosylformylglycinamidine in the cytosol. Phosphoribosylformylglycinamidine Synthase (EC 6.3.5.3), encoded by cdf:CD630_02250 or hco:LOKO_01542.
- 5'-Phosphoribosylformylglycinamidine + ATP <=> AIR + ADP + Phosphate + H+ in the cytosol. Phosphoribosylformylglycinamidine Cyclo-Ligase (EC 6.3.3.1), encoded by clt:CM240_2724 or cdc:CD196_0231 or erm:EYR00_11420.
- FAICAR => H2O + IMP in the cytosol. IMP 1,2-hydrolase (decyclizing) (EC 2.1.2.3, 3.5.4.10), encoded by lld:P620_08300 or cdf:CD630_02230 or cdf:CD630_08410.
- H2O + IMP <=> Phosphate + Inosine in the cytosol. 5'-AMP nucleotidase (EC 3.1.3.5, 3.1.3.99), encoded by caqu:CAQU_08040 or cdf:CD630_25370 or cck:Ccar_23420 or pdh:B9T62_01610.
- H2O + Inosine <=> HYXN + beta-D-Ribofuranose in the cytosol. Inosinase (EC 3.2.2.1, 3.2.2.2), encoded by cdc:CD196_1605.
- HYXN + Ribose 1-phosphate => Inosine + Phosphate in the cytosol. Inosine:Phosphate Alpha-D-Ribosyltransferase (EC 2.4.2.1, 2.4.2.15), encoded by ols:Olsu_1422 or cdc:CD196_1084 or cdf:CD630_16600.
- H2O + H+ + Adenosine <=> NH3 + Inosine in the cytosol. Adenosine Deaminase (EC 3.5.4.4), encoded by cdf:CD630_17470.
- HYXN + deoxyribose-1-phosphate => Deoxyinosine + Phosphate in the cytosol. Deoxyinosine:orthophosphate ribosyltransferase (EC 2.4.2.1, 2.4.2.4), encoded by ols:Olsu_1422 or cdc:CD196_1084.
- H2O + H+ + Deoxyadenosine <=> NH3 + Deoxyinosine in the cytosol. Deoxyadenosine Aminohydrolase (EC 3.5.4.4), encoded by cdf:CD630_17470.
- H2O + H+ + Adenine <=> NH3 + HYXN in the cytosol. Adenine aminohydrolase (EC 3.5.4.2), encoded by cdc:CD196_1740.
- PRPP + HYXN => PPi + H+ + IMP in the cytosol. Hypoxanthine Phosphoribosyltransferase (EC 2.4.2.8), encoded by cdc:CD196_3045 or cdf:CD630_26910.
- H2O + NAD + IMP <=> NADH + H+ + XMP in the cytosol. IMP dehydrogenase (EC 1.1.1.205), encoded by nir:NSED_00660 or mru:mru_1208 or mka:MK1600 or cdf:CD630_23350 or mfs:MFS40622_0148.
- ATP + NH3 + XMP => PPi + AMP + 3 H+ + GMP in the cytosol. Gmp Synthetase (EC 6.3.4.1, 6.3.5.2), encoded by cdf:CD630_01980.
- GMP + ATP + H+ <=> GDP + ADP in the cytosol. Guanylate Kinase (EC 2.7.4.8), encoded by cdf:CD630_25880.
- H2O + GMP <=> Phosphate + Guanosine in the cytosol. 5'-AMP nucleotidase (EC 3.1.3.5), encoded by caqu:CAQU_08040 or cdf:CD630_25370 or cck:Ccar_23420 or pdh:B9T62_01610.
- H2O + Guanosine <=> Guanine + beta-D-Ribofuranose in the cytosol. Guanosine ribohydrolase (EC 3.2.2.1), encoded by cdc:CD196_1605.
- Guanine + H2O + H+ => XAN + NH3 in the cytosol. Guanine Deaminase (EC 3.5.4.3), encoded by cdc:CD196_1585 or cdf:CD630_16630.
- XAN + Ribose 1-phosphate => Xanthosine + Phosphate in the cytosol. Xanthosine:Orthophosphate Ribosyltransferase (EC 2.4.2.-, 2.4.2.1), encoded by ols:Olsu_1422 or cdc:CD196_1084 or cdf:CD630_16600.
- H2O + Xanthosine <=> D-Ribose + XAN in the cytosol. RXN0-363 (EC 3.2.2.1, 3.2.2.8), encoded by cdc:CD196_1605.
- PRPP + XAN => PPi + H+ + XMP in the cytosol. Xmp:Pyrophosphate Phosphoribosyltransferase (EC 2.4.2.22, 2.4.2.8), encoded by cdf:CD630_23300 or cdc:CD196_3045 or cdf:CD630_26910 or esg:EsVE80_15250.
- H2O + ATP + L-Glutamine + XMP => PPi + AMP + L-Glutamate + 3 H+ + GMP in the cytosol. GMP synthase (EC 6.3.5.2), encoded by cdf:CD630_01980.
- H2O + XMP => Phosphate + Xanthosine in the cytosol. Xanthosine 5'-Phosphate Phosphohydrolase (EC 3.1.3.5), encoded by caqu:CAQU_08040 or cdf:CD630_25370 or cck:Ccar_23420 or pdh:B9T62_01610.
- H2O + NAD + XAN <=> Urate + NADH + H+ in the cytosol. Xanthine Dehydrogenase (EC 1.1.1.204, 1.17.1.4), encoded by sgp:SpiGrapes_1153 or mta:Moth_1999 or ssm:Spirs_2729 or azl:AZL_c04690 or rob:CK5_30690.
- NADH + O2 + H+ + Urate => 5-Hydroxyisourate + H2O + NAD in the cytosol. Urate,Nadh:Oxygen Oxidoreductase (5-Hydroxyisourate Forming) (EC 1.14.13.113), encoded by kgy:EHF36_08190.
- H2O + NAD + HYXN <=> NADH + H+ + XAN in the cytosol. Hypoxanthine:Nad+ Oxidoreductase (EC 1.17.1.4), encoded by sgp:SpiGrapes_1153 or mta:Moth_1999 or ssm:Spirs_2729 or azl:AZL_c04690 or rob:CK5_30690.
- deoxyribose-1-phosphate + Guanine => Deoxyguanosine + Phosphate in the cytosol. Deoxyguanosine:orthophosphate ribosyltransferase (EC 2.4.2.1, 2.4.2.4), encoded by ols:Olsu_1422 or cdc:CD196_1084.
- Guanine + Ribose 1-phosphate => Guanosine + Phosphate in the cytosol. Purine Nucleoside Phosphorylase (EC 2.4.2.1, 2.4.2.15), encoded by ols:Olsu_1422 or cdc:CD196_1084 or cdf:CD630_16600.
- PRPP + Guanine => PPi + H+ + GMP in the cytosol. Diphosphate 5-Phospho-Alpha-D-Ribosyltransferase (EC 2.4.2.22, 2.4.2.7, 2.4.2.8), encoded by cdf:CD630_23300 or cdc:CD196_3045 or cdf:CD630_26910 or syf:Synpcc7942_2454 or esg:EsVE80_15250 or ssu:SSU05_0958 or cdf:CD630_27450.
- H2O + Adenosine <=> Adenine + beta-D-Ribofuranose in the cytosol. N-Ribosyladenine Ribohydrolase (EC 3.2.2.1, 3.2.2.7), encoded by cdc:CD196_1605.
- Phosphate + Adenosine <=> Adenine + Ribose 1-phosphate in the cytosol. Purine Nucleoside Phosphorylase (EC 2.4.2.1), encoded by ols:Olsu_1422 or cdc:CD196_1084 or cdf:CD630_16600.
- Adenine + deoxyribose-1-phosphate => Deoxyadenosine + Phosphate in the cytosol. Deoxyadenosine:orthophosphate ribosyltransferase (EC 2.4.2.1), encoded by ols:Olsu_1422 or cdc:CD196_1084.
- ATP + Deoxyadenosine <=> ADP + H+ + dAMP in the cytosol. ATP:deoxyadenosine 5'-phosphotransferase (EC 2.7.1.76), no gene assigned.
- dAMP + H2O => Phosphate + Deoxyadenosine in the cytosol. 2'-Deoxyadenosine 5'-monophosphate phosphohydrolase (EC 3.1.3.5), encoded by caqu:CAQU_08040 or cdf:CD630_25370 or cck:Ccar_23420 or pdh:B9T62_01610.
- ATP + H+ + dAMP <=> dADP + ADP in the cytosol. Atp:Damp Phosphotransferase (EC 2.7.4.11, 2.7.4.3), encoded by cdc:CD196_0100.
- Phosphoenolpyruvate + H+ + dADP <=> dATP + Pyruvate in the cytosol. dATP:pyruvate 2-O-phosphotransferase (EC 2.7.1.40), encoded by cdc:CD196_3170.
- PRPP + Adenine => PPi + AMP + H+ in the cytosol. ADENPRIBOSYLTRAN-RXN (EC 2.4.2.7, 2.4.2.8), encoded by cdc:CD196_3045 or cdf:CD630_26910 or syf:Synpcc7942_2454 or ssu:SSU05_0958 or cdf:CD630_27450.
- GTP + L-Aspartate + IMP => Phosphate + GDP + 2 H+ + Adenylosuccinate in the cytosol. ADENYLOSUCCINATE-SYNTHASE-RXN (EC 6.3.4.4), encoded by cdf:CD630_36550.
- dITP + H2O => dIMP + PPi + 2 H+ in the cytosol. 2'-Deoxyinosine-5'-triphosphate pyrophosphohydrolase (EC 3.6.1.-, 3.6.1.19), encoded by ntr:B0W44_04475 or fat:DVK85_12320 or cst:CLOST_0588.
- H2O + GTP => PPi + 2 H+ + GMP in the cytosol. GTP diphosphohydrolase (diphosphate-forming) (EC 3.6.1.19, 3.6.1.8), encoded by ntr:B0W44_04475 or fat:DVK85_12320 or cst:CLOST_0588.
- dGTP + H2O => PPi + 2 H+ + dGMP in the cytosol. 2'-Deoxyguanosine 5'-triphosphate diphosphohydrolase (EC 3.6.1.-, 3.6.1.19), encoded by ntr:B0W44_04475 or fat:DVK85_12320 or cst:CLOST_0588.
- dGMP + ATP + H+ <=> dGDP + ADP in the cytosol. Dgmp Phosphotransferase (EC 2.7.4.12, 2.7.4.8), encoded by cdf:CD630_25880.
- H2O + dGMP => Phosphate + Deoxyguanosine in the cytosol. 2'-Deoxyguanosine 5'-monophosphate phosphohydrolase (EC 3.1.3.5), encoded by caqu:CAQU_08040 or cdf:CD630_25370 or cck:Ccar_23420 or pdh:B9T62_01610.
- ITP + H2O => IMP + PPi + 2 H+ in the cytosol. Inosine 5'-triphosphate pyrophosphohydrolase (EC 3.6.1.-, 3.6.1.19, 3.6.1.8), encoded by ntr:B0W44_04475 or fat:DVK85_12320 or cst:CLOST_0588.
- H2O + AMP => Phosphate + Adenosine in the cytosol. 5'-Nucleotidase (EC 3.1.3.5), encoded by caqu:CAQU_08040 or cdf:CD630_25370 or cck:Ccar_23420 or pdh:B9T62_01610.
- ADPribose + H2O => AMP + 2 H+ + ribose-5-phosphate in the cytosol. Adp-Ribose Pyrophosphatase (EC 3.6.1.-, 3.6.1.13, 3.6.1.21), encoded by ebi:EbC_41970 or cdf:CD630_12200 or cac:CA_C1854 or cdf:CD630_17650 or mla:Mlab_0185.
- XppppX + H2O => H+ + XMP + XTP in the cytosol. P1,P4-Bis(5'-nucleosyl)-tetraphosphate nucleotidohydrolase (EC 3.6.1.17), encoded by tth:TT_C1859.
- XTP + H2O => XMP + PPi + 2 H+ in the cytosol. XTP pyrophosphohydrolase (EC 3.6.1.-, 3.6.1.19, 3.6.1.66), encoded by ntr:B0W44_04475 or fat:DVK85_12320 or cst:CLOST_0588.
- GppppG + H2O => GTP + H+ + GMP in the cytosol. Bis(5'-Nucleosyl)-Tetraphosphatase (Asymmetrical) (EC 3.6.1.17), encoded by tth:TT_C1859.
- ATP + GTP <=> Guanosine 5'-triphosphate,3'-diphosphate + AMP + 2 H+ in the cytosol. Gtp Diphosphokinase (EC 2.7.6.5), encoded by cdf:CD630_03450 or cdf:CD630_27440 or aqt:FN924_06445.
- H2O + Guanosine 5'-triphosphate,3'-diphosphate => Guanosine 3',5'-bis(diphosphate) + Phosphate + H+ in the cytosol. Guanosine-5'-Triphosphate,3'-Diphosphate Pyrophosphatase (EC 3.6.1.11, 3.6.1.40), encoded by tid:Thein_0147 or cdf:CD630_34910.
- H2O + Guanosine 3',5'-bis(diphosphate) => PPi + GDP in the cytosol. Guanosine-3',5'-bis(diphosphate) 3'-pyrophosphohydrolase (EC 3.1.7.2), encoded by cdf:CD630_27440.
- PPi + APS => ATP + Sulfate in the cytosol. Sulfate Adenylyltransferase (EC 2.7.7.4), encoded by siw:GH266_22410 or dvn:HQ394_03370 or cace:CACET_c13400 or bja:bll1475 or ebi:EbC_35320 or azz:DEW08_13305 or age:AA314_06455 or rpd:RPD_1153.
- ATP + APS <=> 3-phosphoadenylylsulfate + ADP + H+ in the cytosol. Adenylylsulfate Kinase (EC 2.7.1.25), encoded by siw:GH266_22410 or dvn:HQ394_03370 or cace:CACET_c13400 or bja:bll1475 or azz:DEW08_13305 or age:AA314_06455 or rpd:RPD_1153.
- ATP + AMP + H+ <=> 2 ADP in the cytosol. Adenylokinase (EC 2.7.4.3), encoded by cdc:CD196_0100.
- 5'-Phosphoribosyl-4-carboxy-5-aminoimidazole => 5-phosphoribosyl-5-carboxyaminoimidazole + H+ in the cytosol. 5-carboxyamino-1-(5-phospho-D-ribosyl)imidazole carboxymutase (EC 5.4.99.18), encoded by apr:Apre_1105 or cdf:CD630_02180.
- H2O + L-Glutamine + PRPP => 5-Phosphoribosylamine + PPi + L-Glutamate + H+ in the cytosol. Glutamine Ribosylpyrophosphate 5-Phosphate Amidotransferase (EC 2.4.2.14), encoded by cdf:CD630_02200.
- ATP + Glycine + 5-Phosphoribosylamine => GAR + ADP + Phosphate + H+ in the cytosol. Phosphoribosylglycinamide Synthetase (EC 6.3.4.13), encoded by cdf:CD630_02240.
- 2',3'-Cyclic GMP + H2O <=> Gp + H+ in the cytosol. 2',3'-Cyclic GMP 3'-nucleotidohydrolase (EC 3.1.4.16), encoded by cck:Ccar_23420 or psor:RSJ16_04585 or psor:RSJ16_04590.
- H2O + Gp => Phosphate + Guanosine in the cytosol. 3'-nucleotidase (GMP) (EC 3.1.3.6), encoded by cck:Ccar_23420 or psor:RSJ16_04585 or psor:RSJ16_04590.
- 2',3'-Cyclic AMP + H2O <=> 3'-AMP + H+ in the cytosol. 2',3'-Cyclic AMP 3'-nucleotidohydrolase (EC 3.1.4.16), encoded by cck:Ccar_23420 or psor:RSJ16_04585 or psor:RSJ16_04590.
- H2O + 3'-AMP => Phosphate + Adenosine in the cytosol. 3'-Adenosine monophosphate phosphohydrolase (EC 3.1.3.6), encoded by cck:Ccar_23420 or psor:RSJ16_04585 or psor:RSJ16_04590.
- 5-Amino-4-imidazolecarboxyamide + PRPP => AICAR + PPi + H+ in the cytosol. 1-(5'-Phosphoribosyl)-5-Amino-4-Imidazolecarboxamide:Pyrophosphate Phosphoribosyltransferase (EC 2.4.2.7), encoded by syf:Synpcc7942_2454 or ssu:SSU05_0958 or cdf:CD630_27450.
- Allantoate + H2O + 2 H+ <=> Ureidoglycine + CO2 + NH3 in the cytosol. Allantoate deiminase (EC 3.5.3.9), encoded by cdc:CD196_1897.
- ApppA + H2O => ADP + AMP + H+ in the cytosol. Bis(5'-Adenosyl)-Triphosphatase (EC 3.6.1.29), encoded by kdi:Krodi_0287.